ModelinRefCondition_2shchc_c (bgoli/cbmpy-dev): Purine and Pyrimidine Biosynthesis
Organism: an organism or community that the file does not name
17 reactions.
The model file names no subsystems; reactions are grouped by the subsystem or pathway that their identifiers have in BiGG, VMH, KEGG or MetaCyc, so a group may be only a fragment of its pathway.

- ATP + H2O + L-Glutamine + UTP → ADP + 2 H+ + Phosphate + L-Glutamate + CTP in the cytosol. CTP synthase (glutamine) (EC 6.3.4.2), no gene assigned.
- L-Aspartate + Carbamoyl phosphate → H+ + Phosphate + N-Carbamoyl-L-aspartate in the cytosol. aspartate carbamoyltransferase (EC 2.1.3.2), no gene assigned.
- H2O + (S)-Dihydroorotate ⇌ H+ + N-Carbamoyl-L-aspartate in the cytosol. dihydroorotase (EC 3.5.2.3), no gene assigned.
- (S)-2-[5-Amino-1-(5-phospho-D-ribosyl)imidazole-4-carboxamido]succinate ⇌ 5-Amino-1-(5-Phospho-D-ribosyl)imidazole-4-carboxamide + Fumarate in the cytosol. adenylosuccinate lyase (EC 4.3.2.2), no gene assigned.
- 5-Amino-1-(5-Phospho-D-ribosyl)imidazole-4-carboxamide + 10-Formyltetrahydrofolate ⇌ 5-Formamido-1-(5-phospho-D-ribosyl)imidazole-4-carboxamide + 5,6,7,8-Tetrahydrofolate in the cytosol. phosphoribosylaminoimidazolecarboxamide formyltransferase (EC 2.1.2.3), no gene assigned.
- H2O + IMP ⇌ 5-Formamido-1-(5-phospho-D-ribosyl)imidazole-4-carboxamide in the cytosol. IMP cyclohydrolase (EC 2.1.2.3, 3.5.4.10), no gene assigned.
- 10-Formyltetrahydrofolate + N1-(5-Phospho-D-ribosyl)glycinamide ⇌ H+ + 5,6,7,8-Tetrahydrofolate + N2-Formyl-N1-(5-phospho-D-ribosyl)glycinamide in the cytosol. phosphoribosylglycinamide formyltransferase (EC 2.1.2.2), no gene assigned.
- ATP + H2O + L-Glutamine + N2-Formyl-N1-(5-phospho-D-ribosyl)glycinamide → ADP + H+ + Phosphate + L-Glutamate + 2-(Formamido)-N1-(5-phospho-D-ribosyl)acetamidine in the cytosol. phosphoribosylformylglycinamidine synthase (EC 6.3.5.3), no gene assigned.
- ATP + 2-(Formamido)-N1-(5-phospho-D-ribosyl)acetamidine → ADP + 2 H+ + Phosphate + 5-amino-1-(5-phospho-D-ribosyl)imidazole in the cytosol. phosphoribosylaminoimidazole synthase (EC 6.3.3.1), no gene assigned.
- N6-(1,2-Dicarboxyethyl)-AMP ⇌ AMP + Fumarate in the cytosol. adenylsuccinate lyase (EC 4.3.2.2), no gene assigned.
- NAD+ + H2O + IMP → H+ + NADH + Xanthosine 5'-phosphate in the cytosol. IMP dehydrogenase (EC 1.1.1.205), no gene assigned.
- ATP + Ammonium + Xanthosine 5'-phosphate → 2 H+ + Diphosphate + AMP + GMP in the cytosol. GMP synthase (EC 6.3.5.2), no gene assigned.
- ATP + H2O + L-Glutamine + Xanthosine 5'-phosphate → 2 H+ + Diphosphate + L-Glutamate + AMP + GMP in the cytosol. GMP synthase (EC 6.3.5.2), no gene assigned.
- GTP + L-Aspartate + IMP → 2 H+ + Phosphate + N6-(1,2-Dicarboxyethyl)-AMP + GDP in the cytosol. adenylosuccinate synthase (EC 6.3.4.4), no gene assigned.
- H+ + Orotidine 5'-phosphate → CO2 + UMP in the cytosol. orotidine-5'-phosphate decarboxylase (EC 4.1.1.23), no gene assigned.
- Diphosphate + Orotidine 5'-phosphate ⇌ 5-Phospho-alpha-D-ribose 1-diphosphate + Orotate in the cytosol. orotate phosphoribosyltransferase (EC 2.4.2.10), no gene assigned.
- H2O + L-Glutamine + 5-Phospho-alpha-D-ribose 1-diphosphate → Diphosphate + L-Glutamate + 5-Phospho-beta-D-ribosylamine in the cytosol. glutamine phosphoribosyldiphosphate amidotransferase (EC 2.4.2.14), no gene assigned.